One subsystem of 273121.8 (emmamglass/PATHGENN), a genome-scale metabolic model of Wolinella succinogenes DSM 1740: 8 reactions and 13 genes.
The model file names no subsystems; reactions are grouped by the subsystem or pathway that their identifiers have in BiGG, VMH, KEGG or MetaCyc, so a group may be only a fragment of its pathway.
Identifiers like wsu:WS0310 are KEGG genes, often of other species, which seem to stand in for this genome's matching genes.

- L-Glutamate + Phenylpyruvate <=> 2-Oxoglutarate + L-Phenylalanine in the cytosol. Phenylalanine Transaminase (EC 2.6.1.1, 2.6.1.5, 2.6.1.57), encoded by wsu:WS0310 or wsu:WS2000.
- 2-Phenylacetamide + H2O + H+ <=> PACT + NH3 in the cytosol. 2-phenylacetamide amidohydrolase (EC 3.5.1.4), encoded by lagg:B0E33_10030.
- ATP + CoA + PACT => Phenylacetyl-CoA + PPi + AMP + 2 H+ in the cytosol. Phenylacetate-Coa Ligase (EC 6.2.1.30), encoded by dalk:DSCA_28400 or wsu:WS0712 or dba:Dbac_1405 or wsu:WS0932 or dwd:DSCW_47150.
- H2O + Phenylacetyl-CoA => 2-phenylacetate + CoA + H+ in the cytosol. R09840 (EC 3.1.2.-), encoded by cpra:CPter91_2368.
- H2O + 2 Chinone + Phenylacetyl-CoA <=> Phenylglyoxylyl-CoA + 2 Quinol in the cytosol. phenylacetyl-CoA:quinone oxidoreductase (EC 1.17.5.1), encoded by tmz:Tmz1t_2960 or doe:DENOEST_1290 or tcl:Tchl_0105.
- H2O + Phenylglyoxylyl-CoA => Benzoylformate + CoA + H+ in the cytosol. phenylglyoxylyl-CoA hydrolase (EC 3.1.2.25), encoded by tmz:Tmz1t_2960 or doe:DENOEST_1290 or tcl:Tchl_0105.
- 2-Hydroxy-6-ketononatrienedioate + H2O => Oxopent-4-enoate + H+ + Fumarate in the cytosol. 2-hydroxy-6-ketononotrienedioate hydrolase (EC 3.7.1.-, 3.7.1.14), encoded by crx:CRECT_1183.
- 2-Hydroxy-6-oxonona-2,4-diene-1,9-dioate + H2O => Succinate + H+ + Oxopent-4-enoate in the cytosol. 2-Hydroxy-6-Oxonona-2,4-Diene-1,9-Dioate Succinylhydrolase (EC 3.7.1.-, 3.7.1.14), encoded by crx:CRECT_1183.

Subsystem: Phenylalanine metabolism